One subsystem of 165179.0 (lanl/friendlyNets), a genome-scale metabolic model of Segatella copri: 12 reactions and 9 genes.
The model file names no subsystems; reactions are grouped by the subsystem or pathway that their identifiers have in BiGG, VMH, KEGG or MetaCyc, so a group may be only a fragment of its pathway.

1. L-Tyrosine:2-oxoglutarate aminotransferase, EC 2.6.1.1, 2.6.1.5, 2.6.1.57
   2-Oxoglutarate + L-Tyrosine <=> L-Glutamate + p-hydroxyphenylpyruvate  (cytosol)
   Genes: QNT65894.1 or QNT66331.1 or QNT66331.1 or QNT66331.1 or QNT67620.1

2. Chorismate hydroxymutase, EC 5.4.4.2, 5.4.99.6
   Chorismate <=> Isochorismate  (cytosol)
   Genes: QNT66454.1 or QNT66454.1

3. 2-succinyl-5-enolpyruvyl-6-hydroxy-3-cyclohexene-1-carboxylate synthase, EC 2.2.1.9
   Isochorismate + 2-Oxoglutarate + H+ => 2-Succinyl-5-enolpyruvyl-6-hydroxy-3-cyclohexene-1-carboxylate + CO2  (cytosol)
   Genes: QNT66453.1

4. 2-succinyl-6-hydroxy-2,4-cyclohexadiene-1-carboxylate synthase, EC 4.2.99.20
   2-Succinyl-5-enolpyruvyl-6-hydroxy-3-cyclohexene-1-carboxylate => Pyruvate + SHCHC  (cytosol)

5. (1R,6R)-6-hydroxy-2-succinylcyclohexa-2,4-diene-1-carboxylate hydrolyase (2-succinylbenzoate-forming), EC 4.2.1.113
   SHCHC => H2O + Succinylbenzoate  (cytosol)
   Genes: QNT66393.1

6. O-Succinylbenzoate:CoA ligase (AMP-forming), EC 6.2.1.26
   Succinylbenzoate + ATP + CoA => PPi + AMP + H+ + Succinylbenzoyl-CoA  (cytosol)
   Genes: QNT66392.1

7. 4-(2-carboxyphenyl)-4-oxobutanoyl-CoA dehydratase (cyclizing), EC 4.1.3.36
   H+ + Succinylbenzoyl-CoA => 1,4-Dihydroxy-2-naphthoyl-CoA + H2O  (cytosol)
   Genes: QNT66452.1

8. chorismate pyruvate-lyase (4-hydroxybenzoate-forming), EC 4.1.3.40
   Chorismate => 4-Hydroxybenzoate + Pyruvate  (cytosol)

9. all-trans-octaprenyl-diphosphate:4-hydroxybenzoate 3-octaprenyltransferase, EC 2.5.1.-, 2.5.1.39
   4-Hydroxybenzoate + Farnesylfarnesylgeraniol => 3-Octaprenyl-4-hydroxybenzoate + PPi + H+  (cytosol)

10. rxn03396, EC 1.14.13.-
   2-Octaprenyl-6-methoxyphenol + NADPH + O2 => H2O + NADP + H+ + 2-Octaprenyl-6-methoxy-1,4-benzoquinone  (cytosol)

11. rxn03397_c0, EC 2.1.1.201
   2-Octaprenyl-6-methoxy-1,4-benzoquinone + S-Adenosyl-L-methionine => 2-Octaprenyl-3-methyl-6-methoxy-1,4-benzoquinone + S-Adenosyl-homocysteine + H+  (cytosol)
   Genes: QNT66440.1

12. 2-Octaprenyl-3-methyl-6-methoxy-1,4-benzoquinone ,NADPH2:oxygen oxidoreductase, EC 1.14.13.-
   NADPH + O2 + H+ + 2-Octaprenyl-3-methyl-6-methoxy-1,4-benzoquinone => 2-Octaprenyl-3-methyl-5-hydroxy-6-methoxy-1,4-benzoquinone + H2O + NADP  (cytosol)

Genes: QNT66440.1, QNT65894.1, QNT66331.1, QNT67620.1, QNT66453.1, QNT66452.1, QNT66392.1, QNT66454.1, QNT66393.1

Subsystem: Ubiquinone and other terpenoid-quinone biosynthesis